MetaCyc:L-tryptophan biosynthesis in an organism or community that the file does not name
Subsystem of Model Exported from COBRA Toolbox (emilpaulitz/PCM), a genome-scale metabolic model of an organism or community that the file does not name. It holds 13 reactions and 11 genes.

1. Chorismate pyruvate-lyase (amino-accepting), EC 4.1.3.27
   Glutamine + Chorismate + 31.5484 prot_A0A1I9LMN9 + 27.977 prot_G00577 + 12.1695 prot_G01508 -> Pyruvate + Glutamate + H+, proton + Anthranilate  (chloroplast)
   Genes: At3g55870 and ATZin9_2G30110 and ATZin9_5G56190
   Note: GPR curated from Uniprot stating that this enzyme is aheterotetramer, and a phylogenetic tree from an MSA of allgenes from KEGG associated to this reaction to find out whichof the genes not manually curated in Uniprot is an isoform ofwhich manually curated subunit.

2. (1S,2R)-1-C-(indol-3-yl)glycerol 3-phosphate D-glyceraldehyde-3-phosphate-lyase (reversible), EC 4.2.1.20, 4.1.2.8
   2 H+, proton + Glyceraldehyde 3-phosphate + Indole + 1095.28 prot_G00791 + 1706.79 prot_G01129 -> Indoleglycerol phosphate  (chloroplast)
   Genes: ATZin9_3G49900 and ATZin9_4G34570

3. (1S,2R)-1-C-(indol-3-yl)glycerol 3-phosphate D-glyceraldehyde-3-phosphate-lyase, EC 4.2.1.20, 4.1.2.8
   Indoleglycerol phosphate + 494.642 prot_G00791 + 770.806 prot_G01129 -> 2 H+, proton + Glyceraldehyde 3-phosphate + Indole  (chloroplast)
   Genes: ATZin9_3G49900 and ATZin9_4G34570

4. (1S,2R)-1-C-(indol-3-yl)glycerol 3-phosphate D-glyceraldehyde-3-phosphate-lyase (reversible), EC 4.2.1.20, 4.1.2.8
   2 H+, proton + Glyceraldehyde 3-phosphate + Indole + 1095.28 prot_G00791 + 1682.94 prot_G01210 -> Indoleglycerol phosphate  (chloroplast)
   Genes: ATZin9_3G49900 and ATZin9_5G53250

5. (1S,2R)-1-C-(indol-3-yl)glycerol 3-phosphate D-glyceraldehyde-3-phosphate-lyase, EC 4.2.1.20, 4.1.2.8
   Indoleglycerol phosphate + 494.642 prot_G00791 + 760.036 prot_G01210 -> 2 H+, proton + Glyceraldehyde 3-phosphate + Indole  (chloroplast)
   Genes: ATZin9_3G49900 and ATZin9_5G53250

6. N-(5-Phospho-beta-D-ribosyl)anthranilate ketol-isomerase, EC 5.3.1.24
   3 H+, proton + N-(5-Phospho-D-ribosyl)anthranilate + 0.0665427 prot_G00151 -> 1-(2-Carboxyphenylamino)-1-deoxy-D-ribulose 5-phosphate  (chloroplast)
   Genes: ATZin9_1G36120

7. 1-(2-Carboxyphenylamino)-1-deoxy-D-ribulose-5-phosphate carboxy-lyase(cyclizing), EC 4.1.1.48
   1-(2-Carboxyphenylamino)-1-deoxy-D-ribulose 5-phosphate + 0.933684 prot_G00608 -> H2O, water + Indoleglycerol phosphate + CO2, carbon dioxide  (chloroplast)
   Genes: ATZin9_2G14210

8. N-(5-Phospho-beta-D-ribosyl)anthranilate ketol-isomerase, EC 5.3.1.24
   3 H+, proton + N-(5-Phospho-D-ribosyl)anthranilate + 0.0540021 prot_G01479 -> 1-(2-Carboxyphenylamino)-1-deoxy-D-ribulose 5-phosphate  (chloroplast)
   Genes: ATZin9_5G14360

9. L-serine hydro-lyase (adding indole; L-tryptophan-forming), EC 4.2.1.20
   Indole + Serine + 1095.28 prot_G00791 + 1706.79 prot_G01129 -> H2O, water + L-Tryptophan  (chloroplast)
   Genes: ATZin9_3G49900 and ATZin9_4G34570

10. L-serine hydro-lyase (adding indole; L-tryptophan-forming), EC 4.2.1.20
   Indole + Serine + 1095.28 prot_G00791 + 1682.94 prot_G01210 -> H2O, water + L-Tryptophan  (chloroplast)
   Genes: ATZin9_3G49900 and ATZin9_5G53250

11. N-(5-Phospho-D-ribosyl)anthranilate:pyrophosphate phosphoribosyl-transferase (reversible), EC 2.4.2.18
   Anthranilate + 5-Phosphoribosyl 1-pyrophosphate + 2.42304 prot_G01222 -> Diphosphate, Pyrophosphate + N-(5-Phospho-D-ribosyl)anthranilate  (chloroplast)
   Genes: ATZin9_5G25600

12. N-(5-Phospho-D-ribosyl)anthranilate:pyrophosphate phosphoribosyl-transferase, EC 2.4.2.18
   Diphosphate, Pyrophosphate + N-(5-Phospho-D-ribosyl)anthranilate + 2.42304 prot_G01222 -> Anthranilate + 5-Phosphoribosyl 1-pyrophosphate  (chloroplast)
   Genes: ATZin9_5G25600

13. Chorismate pyruvate-lyase (amino-accepting), EC 4.1.3.27
   Glutamine + Chorismate + 27.977 prot_G00577 + 12.1695 prot_G01508 + 31.7586 prot_P32068 -> Pyruvate + Glutamate + H+, proton + Anthranilate  (chloroplast)
   Genes: At5g05730 and ATZin9_2G30110 and ATZin9_5G56190
   Note: GPR curated from Uniprot stating that this enzyme is aheterotetramer, and a phylogenetic tree from an MSA of allgenes from KEGG associated to this reaction to find out whichof the genes not manually curated in Uniprot is an isoform ofwhich manually curated subunit.